KBase model GCF_000010285.1: genome-scale metabolic model of Kocuria rhizophila DC2201

The model has 1039 reactions, 994 metabolites and 635 genes. Metabolites by compartment: cytosol 911, extracellular space 83.
The model file names no subsystems; reactions are grouped by the subsystem or pathway that their identifiers have in BiGG, VMH, KEGG or MetaCyc, so a group may be only a fragment of its pathway.

Subsystems (reactions, genes):
- Reactions with no subsystem: 194, 163
- Exchange and demand reactions: 86, 0
- Transport: 56, 38
- Purine metabolism: 46, 45
- Pyrimidine metabolism: 31, 30
- Glycerophospholipid metabolism: 29, 13
- Fatty acid biosynthesis: 28, 12
- Transport, Inner Membrane: 26, 15
- Glycine, serine and threonine metabolism: 24, 28
- Porphyrin and chlorophyll metabolism: 21, 13
- Arginine and proline metabolism: 20, 14
- Glycolysis / Gluconeogenesis: 19, 27
- Phenylalanine, tyrosine and tryptophan biosynthesis: 19, 15
- Valine, leucine and isoleucine degradation: 18, 19
- Lipopolysaccharide biosynthesis: 18, 0
- Fatty acid elongation: 17, 9
- Alanine, aspartate and glutamate metabolism: 16, 18
- Cysteine and methionine metabolism: 15, 12
- Ubiquinone and other terpenoid-quinone biosynthesis: 15, 8
- Histidine metabolism: 15, 16
- Folate biosynthesis: 13, 8
- Terpenoid backbone biosynthesis: 13, 10
- Citrate cycle (TCA cycle): 11, 8
- Pantothenate and CoA biosynthesis: 11, 9
- Glyoxylate and dicarboxylate metabolism: 11, 15
- Pentose phosphate pathway: 11, 13
- Nicotinate and nicotinamide metabolism: 10, 10
- Propanoate metabolism: 10, 11
- Lipopolysaccharide Biosynthesis / Recycling: 10, 0
- Riboflavin metabolism: 9, 4
- Inorganic Ion Transport and Metabolism: 9, 9
- Lysine biosynthesis: 9, 5
- Valine, leucine and isoleucine biosynthesis: 8, 6
- Amino sugar and nucleotide sugar metabolism: 8, 7
- Peptidoglycan biosynthesis: 7, 5
- Oxidative Phosphorylation: 7, 17
- One carbon pool by folate: 7, 4
- Fructose and mannose metabolism: 6, 7
- Thiamine metabolism: 6, 5
- Fatty Acid Degradation: 6, 10
- Cofactor and Prosthetic Group Biosynthesis: 5, 6
- beta-Alanine metabolism: 5, 8
- Transport, extracellular: 5, 5
- Streptomycin biosynthesis: 5, 2
- Pyruvate metabolism: 4, 5
- Benzoate degradation: 4, 7
- Starch and sucrose metabolism: 4, 5
- Phenylalanine metabolism: 4, 8
- Vitamin B6 metabolism: 4, 5
- Galactose metabolism: 4, 5
- Carotenoid biosynthesis: 3, 1
- Methane metabolism: 3, 3
- Tyrosine metabolism: 3, 3
- Inositol phosphate metabolism: 3, 2
- Sulfur metabolism: 3, 2
- Nitrogen metabolism: 3, 2
- Citric Acid Cycle: 3, 8
- D-Glutamine and D-glutamate metabolism: 3, 3
- Synthesis and degradation of ketone bodies: 3, 4
- Glycerolipid metabolism: 3, 5
- Fatty Acid Metabolism: 3, 0
- Cysteine Metabolism: 2, 4
- Taurine and hypotaurine metabolism: 2, 2
- Carbon fixation in photosynthetic organisms: 2, 2
- Pentose and glucuronate interconversions: 2, 2
- Butanoate metabolism: 2, 7
- superpathway of chorismate metabolism: 2, 1
- Lysine degradation: 2, 3
- Glutathione metabolism: 2, 4
- Biotin metabolism: 2, 2
- adenosylcobalamin biosynthesis II (aerobic): 2, 1
- D-Alanine metabolism: 2, 1
- aerobic respiration I (cytochrome c): 2, 8
- long-chain fatty acid activation: 2, 5
- Valine, leucine, and isoleucine metabolism: 2, 6
- Lipid A-core biosynthesis (E. coli K-12): 2, 0
- (aminomethyl)phosphonate degradation: 1, 1
- Transport, Vacuolar: 1, 0
- Purine and Pyrimidine Biosynthesis: 1, 1
- glycerol degradation I: 1, 1
- Butirosin and neomycin biosynthesis: 1, 1
- Teichoic acid biosynthesis: 1, 1
- Peptidoglycan Metabolism: 1, 2
- Aminobenzoate degradation: 1, 1
- Transport, Outer Membrane Porin: 1, 2
- 1,3-propanediol biosynthesis (engineered): 1, 1
- Lipoic acid metabolism: 1, 2
- superoxide radicals degradation: 1, 1
- TCA cycle VII (acetate-producers): 1, 1
- heterolactic fermentation: 1, 1
- ATP biosynthesis: 1, 6
- ophiobolin F biosynthesis: 1, 1
- enterobacterial common antigen biosynthesis: 1, 1
- Quinone Biosynthesis: 1, 1
- Selenocompound metabolism: 1, 1
- pyruvate to cytochrome bo oxidase electron transfer: 1, 1
- Methionine and cysteine metabolism: 1, 1
- Carbon fixation pathways in prokaryotes: 1, 7
- superpathway of cytosolic glycolysis (plants), pyruvate dehydrogenase and TCA cycle: 1, 1
- Channel-type facilitator: 1, 6
- Styrene degradation: 1, 1
- trehalose biosynthesis I: 1, 1
- Nucleotide Metabolism: 1, 2
- superpathway of histidine, purine, and pyrimidine biosynthesis: 1, 1
- Tryptophan metabolism: 1, 1
- Respiration: 1, 1
- sedoheptulose bisphosphate bypass: 1, 1
- pentose phosphate pathway (oxidative branch) I: 1, 2
- Fatty acid activation: 1, 5
- superpathway of phospholipid biosynthesis I (bacteria): 1, 0
- L-lysine biosynthesis I: 1, 0
- Fatty acid synthesis: 1, 0
- superpathway of (Kdo)2-lipid A biosynthesis: 1, 0

Biomass reaction GramNegativeBiomass auto biomass: 35.5403 H2O + 40.1102 ATP + 0.00309647 NAD + 0.00309647 NADP + 0.00309647 CoA + 0.00309647 FAD + 0.00309647 Pyridoxal phosphate + 0.00309647 S-Adenosyl-L-methionine + 0.219088 L-Glutamate + 0.00309647 Heme + 0.00309647 Mn2+ + 0.50987 Glycine + 0.00309647 Zn2+ + 0.427934 L-Alanine + 0.135407 GTP + 0.285438 L-Lysine + 0.200831 L-Aspartate + 0.00309647 GSH + 0.00309647 Sulfate + 0.246697 L-Arginine + 0.0841036 CTP + 0.219088 L-Glutamine + 0.179456 L-Serine + 0.00309647 TPP + 0.00309647 Cu2+ + 0.127801 L-Methionine + 0.0908319 UTP + 0.00309647 Ca2+ + 0.0472019 L-Tryptophan + 0.154519 L-Phenylalanine + 0.120677 L-Tyrosine + 0.0761465 L-Cysteine + 0.00309647 Tetrahydrofolate + 0.00309647 Cl- + 0.375389 L-Leucine + 0.00922589 dATP + 0.00309647 Putrescine + 0.0792636 L-Histidine + 0.184355 L-Proline + 0.200831 L-Asparagine + 0.00309647 Co2+ + 0.352233 L-Valine + 0.211073 L-Threonine + 0.00309647 Calomide + 0.00309647 10-Formyltetrahydrofolate + 0.00309647 K+ + 0.00309647 Riboflavin + 0.0228084 dGTP + 0.00309647 Mg + 0.00309647 Spermidine + 0.241799 L-Isoleucine + 0.00309647 5-Methyltetrahydrofolate + 0.0228084 dCTP + 0.00922589 TTP + 0.00309647 Siroheme + 0.0250106 Bactoprenyl diphosphate + 0.00309647 Fe2+ + 0.00309647 fe3 + 0.00309647 ACP + 0.00309647 2-Demethylmenaquinone 8 + 0.0250106 core oligosaccharide lipid A + 0.00309647 Menaquinone 8 + 0.010648 phosphatidylethanolamine dioctadecanoyl + 0.010648 Phosphatidylglycerol dioctadecanoyl + 0.00309647 Ubiquinone-8 + 0.0250106 Peptidoglycan polymer (n subunits) + 0.010648 Diisoheptadecanoylphosphatidylethanolamine + 0.010648 Dianteisoheptadecanoylphosphatidylethanolamine + 0.010648 Diisoheptadecanoylphosphatidylglycerol + 0.010648 Dianteisoheptadecanoylphosphatidylglycerol + 0.010648 Stearoylcardiolipin (B. subtilis) + 0.010648 Isoheptadecanoylcardiolipin (B. subtilis) + 0.010648 Anteisoheptadecanoylcardiolipin (B. subtilis) + Protein biosynthesis + DNA replication + RNA transcription => 40 ADP + 39.9969 Phosphate + 0.484587 PPi + 40 H+ + 0.00309647 Dimethylbenzimidazole + 0.00309647 Cobinamide + Biomass + 0.00309647 apo-ACP + 0.0250106 Peptidoglycan polymer (n-1 subunits)